Cardiolipin Biosynthesis CL(a-13:0/i-22:0/i-21:0/i-20:0) (SMP0048760, PW049668)

Organism: Homo sapiens
Category: Disease

Summary:
Cardiolipin (CL) is an important component of the inner mitochondrial membrane where it constitutes about 20% of the total lipid composition. It is essential for the optimal function of numerous enzymes that are involved in mitochondrial energy metabolism. (Wikipedia) Cardiolipin biosynthesis occurs mainly in the mitochondria, but there also exists an alternative synthesis route for CDP-diacylglycerol that takes place in the endoplasmic reticulum. This second route may supplement this pathway. All membrane-localized enzymes are coloured dark green in the image. First, dihydroxyacetone phosphate (or glycerone phosphate) from glycolysis is used by the cytosolic enzyme glycerol-3-phosphate dehydrogenase [NAD(+)] to synthesize sn-glycerol 3-phosphate. Second, the mitochondrial outer membrane enzyme glycerol-3-phosphate acyltransferase esterifies an acyl-group to the sn-1 position of sn-glycerol 3-phosphate to form 1-acyl-sn-glycerol 3-phosphate (lysophosphatidic acid or LPA). Third, the enzyme 1-acyl-sn-glycerol-3-phosphate acyltransferase converts LPA into phosphatidic acid (PA or 1,2-diacyl-sn-glycerol 3-phosphate) by esterifying an acyl-group to the sn-2 position of the glycerol backbone. PA is then transferred to the inner mitochondrial membrane to continue cardiolipin synthesis. Fourth, magnesium-dependent phosphatidate cytidylyltransferase catalyzes the conversion of PA into CDP-diacylglycerol. Fifth, CDP-diacylglycerol--glycerol-3-phosphate 3-phosphatidyltransferase synthesizes phosphatidylglycerophosphate (PGP). Sixth, phosphatidylglycerophosphatase and protein-tyrosine phosphatase dephosphorylates PGP to form phosphatidylglycerol (PG). Last, cardiolipin synthase catalyzes the synthesis of cardiolipin by transferring a phosphatidyl group from a second CDP-diacylglycerol to PG. It requires a divalent metal cation cofactor. Newly synthesized cardiolipins undergo remodeling, a process carried out by the enzyme tafazzin. A mutated tafazzin gene disrupts this post-synthetic remodeling and causes Barth syndrome (BTHS), an X-linked human disease (PMID: 16973164). BTHS patients seem to lack acyl specificity and consequently, many potential cardiolipin species can exist (PMID: 16226238).

Reactions:
1. NADH + Dihydroxyacetone phosphate + Hydrogen Ion => NAD + Glycerol 3-phosphate; catalysed by Glycerol-3-phosphate dehydrogenase [NAD(+)], cytoplasmic (GPD1)
2. Anteisotridecanoyl-CoA + Glycerol 3-phosphate => Coenzyme A + LPA(a-13:0/0:0); catalysed by Glycerol-3-phosphate acyltransferase 1, mitochondrial (GPAM)
3. LPA(a-13:0/0:0) + Isodocosanoyl-CoA => Coenzyme A + PA(a-13:0/i-22:0); catalysed by 1-acyl-sn-glycerol-3-phosphate acyltransferase epsilon (AGPAT5)
4. Cytidine triphosphate + PA(a-13:0/i-22:0) => CDP-DG(a-13:0/i-22:0) + Pyrophosphate; catalysed by Phosphatidate cytidylyltransferase 2 (CDS2); EC 2.7.7.41
5. CDP-DG(a-13:0/i-22:0) + Glycerol 3-phosphate => PGP(a-13:0/i-22:0) + Cytidine monophosphate; catalysed by CDP-diacylglycerol--glycerol-3-phosphate 3-phosphatidyltransferase, mitochondrial (PGS1); EC 2.7.8.5
6. PGP(a-13:0/i-22:0) + Water => PG(a-13:0/i-22:0) + Phosphate; catalysed by Phosphatidylglycerophosphatase and protein-tyrosine phosphatase 1 (PTPMT1)
7. CDP-DG(i-21:0/i-20:0) + PG(a-13:0/i-22:0) => Cytidine monophosphate + CL(a-13:0/i-22:0/i-21:0/i-20:0); catalysed by Cardiolipin synthase (CRLS1)

Linked pathways:
Glycolysis via Dihydroxyacetone phosphate

Proteins:
Phosphatidate cytidylyltransferase 2 (CDS2, O95674); Cardiolipin synthase (CRLS1, Q9UJA2); CDP-diacylglycerol--glycerol-3-phosphate 3-phosphatidyltransferase, mitochondrial (PGS1, Q32NB8); Glycerol-3-phosphate acyltransferase 1, mitochondrial (GPAM, Q9HCL2); Glycerol-3-phosphate dehydrogenase [NAD(+)], cytoplasmic (GPD1, P21695); Phosphatidylglycerophosphatase and protein-tyrosine phosphatase 1 (PTPMT1, Q8WUK0); 1-acyl-sn-glycerol-3-phosphate acyltransferase epsilon (AGPAT5, Q9NUQ2)

Metabolites:
Anteisotridecanoyl-CoA; CDP-DG(a-13:0/i-22:0); CDP-DG(i-21:0/i-20:0); CL(a-13:0/i-22:0/i-21:0/i-20:0); Coenzyme A; Cytidine monophosphate; Cytidine triphosphate; Dihydroxyacetone phosphate; Glycerol 3-phosphate; Hydrogen Ion; Isodocosanoyl-CoA; LPA(a-13:0/0:0); NAD; NADH; PA(a-13:0/i-22:0); PG(a-13:0/i-22:0); PGP(a-13:0/i-22:0); Phosphate; Pyrophosphate; Water

References:
PMID 16678169, PMID 21173190, PMID 22409430, PMID 18238778, PMID 16460752, PMID 24549054, PMID 7772607, PMID 14702039, PMID 17974005